Aliivibrio_salmonicida_A_A25_bc69_testmultiplegenomes (TheMEMOLab/SalmonMicrobialGenomeAtlas_SMGA): Ubiquinone and other terpenoid-quinone biosynthesis
Organism: Aliivibrio salmonicida
17 reactions and 20 genes.
The model file names no subsystems; reactions are grouped by the subsystem or pathway that their identifiers have in BiGG, VMH, KEGG or MetaCyc, so a group may be only a fragment of its pathway.

1. L tyrosine 2 oxoglutarate aminotransferase, EC 2.6.1.1, 2.6.1.5, 2.6.1.57
   2-Oxoglutarate + L-Tyrosine <=> L-Glutamate + 3-(4-Hydroxyphenyl)pyruvate  (cytosol)
   Genes: (Aliivibrio_salmonicida_A_A25_bc69__testmultiplegenomes.RAST.CDS.1142 or Aliivibrio_salmonicida_A_A25_bc69__testmultiplegenomes.RAST.CDS.4155 or Aliivibrio_salmonicida_A_A25_bc69__testmultiplegenomes.RAST.CDS.1626 or Aliivibrio_salmonicida_A_A25_bc69__testmultiplegenomes.RAST.CDS.2330) or Aliivibrio_salmonicida_A_A25_bc69__testmultiplegenomes.RAST.CDS.1796

2. chorismate pyruvate lyase 4 hydroxybenzoate forming, EC 4.1.3.40
   Chorismate => Pyruvate + 4-Hydroxybenzoate  (cytosol)
   Genes: Aliivibrio_salmonicida_A_A25_bc69__testmultiplegenomes.RAST.CDS.2719

3. all trans octaprenyl diphosphate 4 hydroxybenzoate 3 octaprenyltransferase, EC 2.5.1.-, 2.5.1.39
   4-Hydroxybenzoate + All-trans-Octaprenyl diphosphate => H+ + Diphosphate + 3-Octaprenyl-4-hydroxybenzoate  (cytosol)
   Genes: Aliivibrio_salmonicida_A_A25_bc69__testmultiplegenomes.RAST.CDS.2718

4. 3 octaprenyl 4 hydroxybenzoate carboxy lyase, EC 4.1.1.-
   H+ + 3-Octaprenyl-4-hydroxybenzoate => CO2 + 2-Octaprenylphenol  (cytosol)
   Genes: Aliivibrio_salmonicida_A_A25_bc69__testmultiplegenomes.RAST.CDS.51

5. R04987, EC 1.14.13.-
   H+ + O2 + NADPH + 2-Octaprenylphenol => H2O + NADP+ + 2-Octaprenyl-6-hydroxyphenol  (cytosol)
   Genes: Aliivibrio_salmonicida_A_A25_bc69__testmultiplegenomes.RAST.CDS.2383

6. S adenosyl L methionine 3 all trans octaprenylbenzene 1 2 diol 2 O methyltransferase, EC 2.1.1.222
   S-Adenosyl-L-methionine + 2-Octaprenyl-6-hydroxyphenol <=> H+ + S-Adenosyl-L-homocysteine + 2-Octaprenyl-6-methoxyphenol  (cytosol)
   Genes: Aliivibrio_salmonicida_A_A25_bc69__testmultiplegenomes.RAST.CDS.1565 or Aliivibrio_salmonicida_A_A25_bc69__testmultiplegenomes.RAST.CDS.1565

7. R04989, EC 1.14.13.-
   O2 + NADPH + 2-Octaprenyl-6-methoxyphenol => H2O + H+ + NADP+ + 2-Octaprenyl-6-methoxy-1,4-benzoquinone  (cytosol)
   Genes: Aliivibrio_salmonicida_A_A25_bc69__testmultiplegenomes.RAST.CDS.2384

8. R_rxn03397, EC 2.1.1.201
   S-Adenosyl-L-methionine + 2-Octaprenyl-6-methoxy-1,4-benzoquinone => H+ + S-Adenosyl-L-homocysteine + 2-Octaprenyl-3-methyl-6-methoxy-1,4-benzoquinone  (cytosol)
   Genes: Aliivibrio_salmonicida_A_A25_bc69__testmultiplegenomes.RAST.CDS.37

9. 2 Octaprenyl 3 methyl 6 methoxy 1 4 benzoquinone NADPH2 oxygen oxidoreductase, EC 1.14.13.-
   H+ + O2 + NADPH + 2-Octaprenyl-3-methyl-6-methoxy-1,4-benzoquinone => H2O + NADP+ + ocmhmxbq  (cytosol)
   Genes: Aliivibrio_salmonicida_A_A25_bc69__testmultiplegenomes.RAST.CDS.774

10. R05614, EC 2.1.1.64
   S-Adenosyl-L-methionine + ocmhmxbq <=> H+ + S-Adenosyl-L-homocysteine + Ubiquinone-8  (cytosol)
   Genes: Aliivibrio_salmonicida_A_A25_bc69__testmultiplegenomes.RAST.CDS.1565 or Aliivibrio_salmonicida_A_A25_bc69__testmultiplegenomes.RAST.CDS.1565

11. solanesyl diphosphate 4 hydroxybenzoate nonaprenyltransferase, EC 2.5.1.39
   4-Hydroxybenzoate + atnodp => H+ + Diphosphate + nprnlhb  (cytosol)
   Genes: Aliivibrio_salmonicida_A_A25_bc69__testmultiplegenomes.RAST.CDS.2718

12. chorismate hydroxymutase, EC 5.4.4.2, 5.4.99.6
   Chorismate <=> Isochorismate  (cytosol)
   Genes: (Aliivibrio_salmonicida_A_A25_bc69__testmultiplegenomes.RAST.CDS.906 or Aliivibrio_salmonicida_A_A25_bc69__testmultiplegenomes.RAST.CDS.905) or (Aliivibrio_salmonicida_A_A25_bc69__testmultiplegenomes.RAST.CDS.905 or Aliivibrio_salmonicida_A_A25_bc69__testmultiplegenomes.RAST.CDS.906)

13. 2 succinyl 5 enolpyruvyl 6 hydroxy 3 cyclohexene 1 carboxylate synthase, EC 2.2.1.9
   H+ + 2-Oxoglutarate + Isochorismate => CO2 + 2s5epchc  (cytosol)
   Genes: Aliivibrio_salmonicida_A_A25_bc69__testmultiplegenomes.RAST.CDS.907

14. 2 succinyl 6 hydroxy 2 4 cyclohexadiene 1 carboxylate synthase, EC 4.2.99.20
   2s5epchc => Pyruvate + 2-Succinyl-6-hydroxy-2,4-cyclohexadiene-1-carboxylate  (cytosol)
   Genes: Aliivibrio_salmonicida_A_A25_bc69__testmultiplegenomes.RAST.CDS.908

15. 1R 6R 6 hydroxy 2 succinylcyclohexa 2 4 diene 1 carboxylate hydrolyase 2 succinylbenzoate forming, EC 4.2.1.113
   2-Succinyl-6-hydroxy-2,4-cyclohexadiene-1-carboxylate => H2O + O-Succinylbenzoate  (cytosol)
   Genes: Aliivibrio_salmonicida_A_A25_bc69__testmultiplegenomes.RAST.CDS.910

16. O Succinylbenzoate CoA ligase AMP forming, EC 6.2.1.26
   ATP + CoA + O-Succinylbenzoate => H+ + Diphosphate + AMP + O-Succinylbenzoyl-CoA  (cytosol)
   Genes: Aliivibrio_salmonicida_A_A25_bc69__testmultiplegenomes.RAST.CDS.911

17. 4 2 carboxyphenyl 4 oxobutanoyl CoA dehydratase cyclizing, EC 4.1.3.36
   H+ + O-Succinylbenzoyl-CoA => H2O + dhnacoa  (cytosol)
   Genes: Aliivibrio_salmonicida_A_A25_bc69__testmultiplegenomes.RAST.CDS.909

Genes: Aliivibrio_salmonicida_A_A25_bc69__testmultiplegenomes.RAST.CDS.1142, Aliivibrio_salmonicida_A_A25_bc69__testmultiplegenomes.RAST.CDS.4155, Aliivibrio_salmonicida_A_A25_bc69__testmultiplegenomes.RAST.CDS.1626, Aliivibrio_salmonicida_A_A25_bc69__testmultiplegenomes.RAST.CDS.2330, Aliivibrio_salmonicida_A_A25_bc69__testmultiplegenomes.RAST.CDS.1796, Aliivibrio_salmonicida_A_A25_bc69__testmultiplegenomes.RAST.CDS.2719, Aliivibrio_salmonicida_A_A25_bc69__testmultiplegenomes.RAST.CDS.906, Aliivibrio_salmonicida_A_A25_bc69__testmultiplegenomes.RAST.CDS.905, Aliivibrio_salmonicida_A_A25_bc69__testmultiplegenomes.RAST.CDS.911, Aliivibrio_salmonicida_A_A25_bc69__testmultiplegenomes.RAST.CDS.910, Aliivibrio_salmonicida_A_A25_bc69__testmultiplegenomes.RAST.CDS.51, Aliivibrio_salmonicida_A_A25_bc69__testmultiplegenomes.RAST.CDS.2383, Aliivibrio_salmonicida_A_A25_bc69__testmultiplegenomes.RAST.CDS.1565, Aliivibrio_salmonicida_A_A25_bc69__testmultiplegenomes.RAST.CDS.2384, Aliivibrio_salmonicida_A_A25_bc69__testmultiplegenomes.RAST.CDS.37, Aliivibrio_salmonicida_A_A25_bc69__testmultiplegenomes.RAST.CDS.2718, Aliivibrio_salmonicida_A_A25_bc69__testmultiplegenomes.RAST.CDS.774, Aliivibrio_salmonicida_A_A25_bc69__testmultiplegenomes.RAST.CDS.909, Aliivibrio_salmonicida_A_A25_bc69__testmultiplegenomes.RAST.CDS.907, Aliivibrio_salmonicida_A_A25_bc69__testmultiplegenomes.RAST.CDS.908